ABC transporters - Mesorhizobium sp. AR10
KEGG pathway mesu02010
Organism: Mesorhizobium sp. AR10 (Prokaryotes > Bacteria > Alphaproteobacteria > Mesorhizobium)
Projected from a reference pathway through KEGG orthologs, so not all of it need apply to this organism.
Only part of this genome's gene assignments is listed here.
Class: Environmental Information Processing > Membrane transport

Interactions and regulation (reference wiring, genes placed by orthology):
- Sulfate/Thiosulfate is linked to cysT (relation type not given).
- Orthophosphate is linked to the complex of pstA + pstC + LHFGNBLO_001590 [pstS] (relation type not given).
- Nitrate/Nitrite/Cyanate is linked to ntrB (relation type not given).
- Orthophosphoric monoester is linked to the complex of phnC + phnE (relation type not given).
- Taurine is linked to tauA (relation type not given).
- Lipo-oligosaccharide is linked to nodI (relation type not given).
- Spermidine/Putrescine is linked to the complex of LHFGNBLO_001847 [potB]/LHFGNBLO_005501 [potB] + LHFGNBLO_005499 [potD] (relation type not given).
- Thiamine is linked to thiQ (relation type not given).
- Fe3+ is linked to LHFGNBLO_001757 [afuB] (relation type not given).
- Molybdate is linked to the complex of modB + modA (relation type not given).
- Putrescine is linked to the complex of LHFGNBLO_005892 [potI] + LHFGNBLO_005893 [potH] (relation type not given).
- Lipopolysaccharide is linked to the complex of lptB + lptG + lptF (relation type not given).
- Heme is linked to the complex of ccmA + ccmB (relation type not given).
- Maltose/Maltodextrin is linked to ugpC/LHFGNBLO_000690 [malK] (relation type not given).
- Betaine/Choline/L-Proline is linked to LHFGNBLO_003477 [proX]/LHFGNBLO_005533 [proX] (relation type not given).
- Galactose oligosaccharide/Cyclomaltodextrin/Maltodextrin is linked to ugpC/LHFGNBLO_000690 [malK] (relation type not given).
- Hydroxyproline is linked to LHFGNBLO_002379 [lhpM] (relation type not given).
- L-Valine/L-Leucine/L-Isoleucine is linked to the complex of LHFGNBLO_001248 [livG] + LHFGNBLO_001251 [livM] + LHFGNBLO_000022 [livK] group (LHFGNBLO_000022 [livK], LHFGNBLO_001247 [livK], LHFGNBLO_004215 [livK], LHFGNBLO_004666 [livK]) (relation type not given).
- Melibiose/Raffinose/Isomaltotriose is linked to the complex of ugpC + LHFGNBLO_005738 [msmG] (relation type not given).
- Mannitol/D-Sorbitol is linked to ugpC/LHFGNBLO_000690 [malK] (relation type not given).
- Urea is linked to the complex of urtE + urtD + urtC + urtB + urtA (relation type not given).
- Sucrose/Maltose/alpha,alpha-Trehalose is linked to the complex of ugpC + LHFGNBLO_002765 [aglF] (relation type not given).
- Oligopeptide is linked to LHFGNBLO_005324 [oppF] (relation type not given).
- Dipeptide/Heme/5-Aminolevulinate is linked to LHFGNBLO_000366 [dppF] (relation type not given).
- alpha,alpha-Trehalose/Maltose is linked to LHFGNBLO_000690 [malK] (relation type not given).
- Cellobiose is linked to ugpC (relation type not given).
- alpha-1,5-L-Arabinobiose/alpha-1,5-L-Arabinotriose/alpha-1,5-L-Arabinotetraose is linked to ugpC (relation type not given).
- Chitobiose is linked to ugpC (relation type not given).
- Phospholipid is linked to LHFGNBLO_002774 [mlaC] (relation type not given).
- D-Glucose/D-Mannose is linked to the complex of ugpC + LHFGNBLO_001917 [gtsC]/LHFGNBLO_002130 [gtsC] + LHFGNBLO_002736 [gtsB] + LHFGNBLO_001915 [gtsA] (relation type not given).
- Adenosine/Inosine/Uridine is linked to LHFGNBLO_001228 [nupC]/LHFGNBLO_002073 [nupC] (relation type not given).
- D-Xylose is linked to LHFGNBLO_004878 [xylF] (relation type not given).
- AI-2/D-Ribose/D-Xylose is linked to the complex of LHFGNBLO_002022 [rbsC] group (LHFGNBLO_002022 [rbsC], LHFGNBLO_002722 [rbsC], LHFGNBLO_003043 [rbsC], LHFGNBLO_005084 [rbsC]) + LHFGNBLO_000753 [rbsB] group (LHFGNBLO_000753 [rbsB], LHFGNBLO_000762 [rbsB], LHFGNBLO_001220 [rbsB], LHFGNBLO_002893 [rbsB], LHFGNBLO_002944 [rbsB], LHFGNBLO_003040 [rbsB], LHFGNBLO_005083 [rbsB], LHFGNBLO_005669 [rbsB], LHFGNBLO_005701 [rbsB]) (relation type not given).
- D-Fructose is linked to the complex of LHFGNBLO_005336 [frcC] + LHFGNBLO_005337 [frcB] (relation type not given).
- D-Rhamnose is linked to the complex of LHFGNBLO_005730 [rhaT] + LHFGNBLO_000168 [rhaQ] + rhaS/LHFGNBLO_000171 [rhaS] (relation type not given).
- sn-Glycerol 3-phosphate is linked to the complex of ugpE + ugpB (relation type not given).
- myo-Inositol is linked to LHFGNBLO_004814 [iatA] (relation type not given).

Genes:
- LHFGNBLO_001248: ABC transporter ATP-binding protein [K01995]
- LHFGNBLO_001251: branched-chain amino acid ABC transporter permease [K01998]
- LHFGNBLO_000022: branched-chain amino acid ABC transporter substrate-binding protein [K01999]
- LHFGNBLO_001247: ABC transporter substrate-binding protein [K01999]
- LHFGNBLO_004215: branched-chain amino acid ABC transporter substrate-binding protein [K01999]
- LHFGNBLO_004666: branched-chain amino acid ABC transporter substrate-binding protein [K01999]
- LHFGNBLO_003477: amino acid-binding protein [K02002]
- LHFGNBLO_005533: ABC transporter substrate-binding protein [K02002]
- LHFGNBLO_001757: iron ABC transporter permease [K02011]
- modB (LHFGNBLO_003201): molybdate ABC transporter permease subunit [K02018]
- modA (LHFGNBLO_003200): molybdate transport system substrate-binding protein [K02020]
- pstC (LHFGNBLO_001591): phosphate transport system permease protein [K02037]
- pstA (LHFGNBLO_001592): phosphate transport system permease protein [K02038]
- LHFGNBLO_001590: substrate-binding domain-containing protein [K02040]
- phnC (LHFGNBLO_001890): phosphonate transport system ATP-binding protein [K02041; EC 7.3.2.2]
- phnE (LHFGNBLO_001887): phosphonate transport system permease protein [K02042]
- phnE (LHFGNBLO_001888): phosphonate transport system permease protein [K02042]
- cysT (LHFGNBLO_003051): sulfate/thiosulfate transport system permease protein [K02046]
- thiQ (LHFGNBLO_001488): thiamine transport system ATP-binding protein [K02062; EC 7.6.2.15]
- ccmA (LHFGNBLO_001122): heme exporter protein A [K02193; EC 7.6.2.5]
- ccmB (LHFGNBLO_001123): heme exporter protein B [K02194]
- ccmD (LHFGNBLO_001124): heme exporter protein D [K02196]
- ugpB (LHFGNBLO_001752): sn-glycerol 3-phosphate transport system substrate-binding protein [K05813]
- ugpE (LHFGNBLO_001754): sn-glycerol 3-phosphate transport system permease protein [K05815]
- lptB (LHFGNBLO_001972): lipopolysaccharide export system ATP-binding protein [K06861; EC 7.5.2.5]
- lptF (LHFGNBLO_005113): lipopolysaccharide export system permease protein [K07091]
- LHFGNBLO_002774: ABC transporter substrate-binding protein [K07323]
- nodI (LHFGNBLO_006530): lipooligosaccharide transport system ATP-binding protein [K09695]
- ftsE (LHFGNBLO_001740): cell division transport system ATP-binding protein [K09812]
- LHFGNBLO_000690: ABC transporter ATP-binding protein [K10111; EC 7.5.2.-]
- ugpC (LHFGNBLO_002909): sn-glycerol-3-phosphate ABC transporter ATP-binding protein UgpC [K10112; EC 7.5.2.-]
- LHFGNBLO_005738: carbohydrate ABC transporter permease [K10119]
- LHFGNBLO_002765: sugar ABC transporter permease [K10233]
- ugpC (LHFGNBLO_000605): alpha-glucoside transport system ATP-binding protein [K10235]
- LHFGNBLO_000753: substrate-binding domain-containing protein [K10439]
- LHFGNBLO_000762: sugar-binding protein [K10439]
- LHFGNBLO_001220: substrate-binding domain-containing protein [K10439]
- LHFGNBLO_002893: sugar ABC transporter substrate-binding protein [K10439]
- LHFGNBLO_002944: substrate-binding domain-containing protein [K10439]
- LHFGNBLO_003040: ABC transporter substrate-binding protein [K10439]
- LHFGNBLO_005083: sugar ABC transporter substrate-binding protein [K10439]
- LHFGNBLO_005669: substrate-binding domain-containing protein [K10439]
- LHFGNBLO_005701: substrate-binding domain-containing protein [K10439]
- LHFGNBLO_002022: ABC transporter permease [K10440]
- LHFGNBLO_002722: ABC transporter permease [K10440]
- LHFGNBLO_003043: ABC transporter permease [K10440]
- LHFGNBLO_005084: ABC transporter permease [K10440]
- LHFGNBLO_004878: sugar ABC transporter substrate-binding protein [K10543]
- LHFGNBLO_005337: sugar ABC transporter substrate-binding protein [K10552]
- LHFGNBLO_005336: ABC transporter permease [K10553]
- LHFGNBLO_000171: substrate-binding domain-containing protein [K10559]
- rhaS (LHFGNBLO_000183): rhamnose ABC transporter substrate-binding protein [K10559]
- LHFGNBLO_000168: ABC transporter permease [K10561]
- LHFGNBLO_005730: ATP-binding cassette domain-containing protein [K10562; EC 7.5.2.-]
- LHFGNBLO_005324: ABC transporter ATP-binding protein [K10823]
- LHFGNBLO_005499: ABC transporter substrate-binding protein [K11069]
- LHFGNBLO_001847: ABC transporter permease [K11071]
- LHFGNBLO_005501: ABC transporter permease [K11071]
- LHFGNBLO_005892: ABC transporter permease subunit [K11074]
- LHFGNBLO_005893: ABC transporter permease subunit [K11075]
- lptG (LHFGNBLO_005114): lipopolysaccharide export system permease protein [K11720]
- urtA (LHFGNBLO_004148): urea transport system substrate-binding protein [K11959]
- urtB (LHFGNBLO_004147): urea transport system permease protein [K11960]
- urtC (LHFGNBLO_004146): urea transport system permease protein [K11961]
- urtD (LHFGNBLO_004145): urea transport system ATP-binding protein [K11962]
- urtE (LHFGNBLO_004144): urea transport system ATP-binding protein [K11963]
- LHFGNBLO_000366: ATP-binding cassette domain-containing protein [K12372]
- LHFGNBLO_000341: microcin C ABC transporter permease YejB [K13894]
- LHFGNBLO_000342: ABC transporter permease [K13895]
- tauA (LHFGNBLO_001018): taurine transport system substrate-binding protein [K15551]
- ntrB (LHFGNBLO_004467): nitrate/nitrite transport system permease protein [K15577]
- LHFGNBLO_004814: sugar ABC transporter ATP-binding protein [K17210]
- LHFGNBLO_001915: ABC transporter substrate-binding protein [K17315]
- LHFGNBLO_002736: sugar ABC transporter permease [K17316]
- LHFGNBLO_001917: carbohydrate ABC transporter permease [K17317]
- LHFGNBLO_002130: carbohydrate ABC transporter permease [K17317]
- LHFGNBLO_002478: ABC transporter ATP-binding protein/permease [K18893]
- LHFGNBLO_002379: amino acid ABC transporter permease [K23062]
- LHFGNBLO_003052: sulfate ABC transporter substrate-binding protein [K23163]
- LHFGNBLO_001228: ABC transporter permease [K23536]
- LHFGNBLO_002073: ABC transporter permease [K23536]
